One subsystem of SRR9275399.asm1 (Gibbons-Lab/2021_microbiome_course_data), a genome-scale metabolic model of an organism or community that the file does not name: 5 reactions and 4 genes.
The model file names no subsystems; reactions are grouped by the subsystem or pathway that their identifiers have in BiGG, VMH, KEGG or MetaCyc, so a group may be only a fragment of its pathway.

1. Aldehyde dehydrogenase  formaldehyde  NAD, EC 1.2.1.46
   Formaldehyde + H2O + NAD+ -> Formate + 2 H+ + NADH  (cytosol)
   Genes: k79_118_10

2. CYTBD2
   2 H+ [cytosol] + Menaquinol 8 [cytosol] + 0.5 O2 [cytosol] -> H2O [cytosol] + 2 H+ [extracellular space] + Menaquinone 8 [cytosol]
   Genes: k79_217_124

3. Nitronate Monooxygenase
   Ethanolamine + Reduced FMN + O2 -> Acetaldehyde + FMN C17H19N4O9P + Nitrite + 6 H+  (cytosol)
   Genes: k79_302_153

4. CMCBTFL
   Carboxymycobactin T (R=8 carbon, final carbon is carboxyl group) [cytosol] + Iron (Fe3+) [extracellular space] -> Iron(III) chelated carboxymycobactin T (R=8 carbon, final carbon is carboxyl group) [cytosol]
   Genes: k79_255_54

5. CMCBTFU
   Iron(III) chelated carboxymycobactin T (R=8 carbon, final carbon is carboxyl group) -> Carboxymycobactin T (R=8 carbon, final carbon is carboxyl group) + Iron (Fe3+) + H+  (cytosol)
   Genes: k79_255_54

Genes: k79_118_10, k79_255_54, k79_217_124, k79_302_153

Subsystem: Redox Metabolism